purine metabolism, inosine-5'-phosphate biosynthesis II in an organism or community that the file does not name
Subsystem of combined_model (LewisLabUCSD/celegans_reconciliation), a genome-scale metabolic model of an organism or community that the file does not name. It holds 5 reactions and 3 genes.

- ATP + 5-amino-1-(5-phospho-D-ribosyl)imidazole-4-carboxylate + L-aspartate → ADP + 2 H+ + Phosphate + (S)-2-[5-Amino-1-(5-phospho-D-ribosyl)imidazole-4-carboxamido]succinate in the cytosol. Phosphoribosylaminoimidazole-succinocarboxamide synthetase (EC 6.3.2.6), encoded by B0286.3. proteins: B0286.3
- (S)-2-[5-Amino-1-(5-phospho-D-ribosyl)imidazole-4-carboxamido]succinate ⇌ Fumarate + 5-Amino-1-(5-Phospho-D-ribosyl)imidazole-4-carboxamide in the cytosol. Adenylosuccinate lyase (EC 4.3.2.2), encoded by R06C7.5. proteins: MONOMER909-4405
- 10-Formyltetrahydrofolate + 5-Amino-1-(5-Phospho-D-ribosyl)imidazole-4-carboxamide ⇌ 5,6,7,8-Tetrahydrofolate + 5-Formamido-1-(5-phospho-D-ribosyl)imidazole-4-carboxamide in the cytosol. Phosphoribosylaminoimidazolecarboxamide formyltransferase (EC 2.1.2.3), encoded by C55F2.1. proteins: MONOMER909-2158
- H2O + IMP ⇌ 5-Formamido-1-(5-phospho-D-ribosyl)imidazole-4-carboxamide in the cytosol. IMP cyclohydrolase (EC 3.5.4.10), encoded by C55F2.1. proteins: MONOMER909-2158
- 2 H+ + 5-amino-1-(5-phospho-D-ribosyl)imidazole-4-carboxylate ⇌ CO2 + 5-amino-1-(5-phospho-D-ribosyl)imidazole in the cytosol. Phosphoribosylaminoimidazole carboxylase (EC 4.1.1.21), encoded by B0286.3. proteins: B0286.3

Genes: R06C7.5, B0286.3, C55F2.1